Microbial metabolism in diverse environments - Aspergillus niger (black aspergilli) (part 2 of 2)
KEGG pathway ang01120
Organism: Aspergillus niger (black aspergilli) (Eukaryotes > Fungi > Ascomycetes > Eurotiomycetes)
Genes are placed on KEGG's reference pathway by orthology. The organism may not use every step.
Only part of this genome's gene assignments is listed here.

Further reactions
  3-Phospho-D-glycerate <=> 3-Phosphonooxypyruvate. 3-Phospho-D-glycerate + NAD+ <=> 3-Phosphonooxypyruvate + NADH + H+ (R01513, EC 1.1.1.95). Catalysed by D-3-phosphoglycerate dehydrogenase / 2-oxoglutarate reductase: An17g02330.
  D-Fructose 6-phosphate <=> D-Erythrose 4-phosphate. D-Fructose 6-phosphate + Orthophosphate <=> Acetyl phosphate + D-Erythrose 4-phosphate + H2O (R00761, EC 4.1.2.22). Catalysed by xylulose-5-phosphate/fructose-6-phosphate phosphoketolase: An02g06430, An13g01680.
  D-Ribose 5-phosphate <=> 5-Phospho-alpha-D-ribose 1-diphosphate. ATP + D-Ribose 5-phosphate <=> AMP + 5-Phospho-alpha-D-ribose 1-diphosphate (R01049, EC 2.7.6.1). Catalysed by ribose-phosphate pyrophosphokinase: An02g09240, An04g05860, An07g02210.
  L-Pipecolate <=> (S)-2,3,4,5-Tetrahydropyridine-2-carboxylate. L-Pipecolate + Oxygen <=> (S)-2,3,4,5-Tetrahydropyridine-2-carboxylate + Hydrogen peroxide (R02204, EC 1.5.3.7). Catalysed by sarcosine oxidase / L-pipecolate oxidase: An02g08980, An04g09820, An07g05010, An07g05900, An08g01300, An12g05570, An16g03950.
  Hydrogen sulfide + O-Acetyl-L-serine <=> Acetate + L-Cysteine. O-Acetyl-L-serine + Hydrogen sulfide <=> L-Cysteine + Acetate (R00897, EC 2.5.1.47). Catalysed by cysteine synthase: An02g10750; O-acetylhomoserine/O-acetylserine sulfhydrylase: An09g06710.
  L-Serine <=> 5,10-Methylenetetrahydromethanopterin. L-Serine + 5,6,7,8-Tetrahydromethanopterin <=> 5,10-Methylenetetrahydromethanopterin + Glycine + H2O (R09099, EC 2.1.2.1). Catalysed by glycine hydroxymethyltransferase: An05g00410, An16g02970.
  2-Phospho-D-glycerate <=> 3-Phospho-D-glycerate (R01518, EC 5.4.2.12). Catalysed by 2,3-bisphosphoglycerate-independent phosphoglycerate mutase: An16g02990.
  alpha-D-Glucose 6-phosphate <=> beta-D-Fructose 6-phosphate (R02740, EC 5.3.1.9). Catalysed by glucose-6-phosphate isomerase: An16g05420.
  4-Maleylacetoacetate <=> 4-Fumarylacetoacetate (R03181, EC 5.2.1.2). Catalysed by maleylacetoacetate isomerase: An07g06280, An11g02160.
  Benzoate <=> 4-Hydroxybenzoate. Benzoate + [Reduced NADPH---hemoprotein reductase] + Oxygen <=> 4-Hydroxybenzoate + [Oxidized NADPH---hemoprotein reductase] + H2O (R01295, EC 1.14.14.92). Catalysed by benzoate 4-monooxygenase: bphA (An09g03500).
  2,3-Dihydroxybenzoate <=> Catechol. 2,3-Dihydroxybenzoate <=> Catechol + CO2 (R00821, EC 4.1.1.46). Catalysed by 2,3-dihydroxybenzoate decarboxylase: An02g05560.
  S-(Hydroxymethyl)glutathione <=> S-Formylglutathione. S-(Hydroxymethyl)glutathione + NAD+ <=> S-Formylglutathione + NADH + H+ (R06983, EC 1.1.1.284). Catalysed by S-(hydroxymethyl)glutathione dehydrogenase / alcohol dehydrogenase: An10g00510.
  D-Gluconic acid <=> 6-Phospho-D-gluconate. ATP + D-Gluconic acid <=> ADP + 6-Phospho-D-gluconate (R01737, EC 2.7.1.12). Catalysed by gluconokinase: An01g07300.
  2-Dehydro-3-deoxy-D-gluconate <=> (4S)-4,6-Dihydroxy-2,5-dioxohexanoate. 2-Dehydro-3-deoxy-D-gluconate + NAD+ <=> (4S)-4,6-Dihydroxy-2,5-dioxohexanoate + NADH + H+ (R01542, EC 1.1.1.127). Catalysed by 2-dehydro-3-deoxy-D-gluconate 5-dehydrogenase: An01g12400, An04g02770, An12g02700.
  L-Aspartate 4-semialdehyde <=> (2S,4S)-4-Hydroxy-2,3,4,5-tetrahydrodipicolinate. L-Aspartate 4-semialdehyde + Pyruvate <=> (2S,4S)-4-Hydroxy-2,3,4,5-tetrahydrodipicolinate + H2O (R10147, EC 4.3.3.7). Catalysed by 4-hydroxy-tetrahydrodipicolinate synthase: An11g03880.
  Xanthine <=> Urate. Xanthine + NAD+ + H2O <=> Urate + NADH + H+ (R02103, EC 1.17.1.4). Catalysed by xanthine dehydrogenase/oxidase: An03g01530, An04g05440.
  Urate <=> 5-Hydroxyisourate. Urate + Oxygen + H2O <=> 5-Hydroxyisourate + Hydrogen peroxide (R02106, EC 1.7.3.3). Catalysed by urate oxidase: An02g06030, An03g02330.
  5-Hydroxyisourate <=> 5-Hydroxy-2-oxo-4-ureido-2,5-dihydro-1H-imidazole-5-carboxylate. 5-Hydroxyisourate + H2O <=> 5-Hydroxy-2-oxo-4-ureido-2,5-dihydro-1H-imidazole-5-carboxylate (R06601, EC 3.5.2.17). Catalysed by 5-hydroxyisourate hydrolase: An02g07080.
  Allantoate <=> (S)-Ureidoglycolate + Urea. Allantoate + H2O <=> (S)-Ureidoglycolate + Urea (R02422, EC 3.5.3.4). Catalysed by allantoicase: An02g08520.
  Urea <=> Cyanamide. Urea <=> Cyanamide + H2O (R00778, EC 4.2.1.69). Catalysed by cyanamide hydratase: An13g01590.
  Ammonia <=> L-Glutamine. ATP + L-Glutamate + Ammonia <=> ADP + Orthophosphate + L-Glutamine (R00253, EC 6.3.1.2). Catalysed by glutamine synthetase: An01g08800, An14g01460, An15g01850.
  1,3,7-Trimethyluric acid <=> 3,6,8-Trimethylallantoin. 1,3,7-Trimethyluric acid + Oxygen + 2 H2O <=> 3,6,8-Trimethylallantoin + CO2 + Hydrogen peroxide (R07981, EC 1.7.3.3). Catalysed by urate oxidase: An02g06030, An03g02330.
  Acrylic acid <=> Acrylamide. Acrylic acid + Ammonia <=> Acrylamide + H2O (R05551, EC 3.5.1.4). Catalysed by amidase: An03g00410, An09g01020, An14g00670.
  Sulfate <=> Adenylyl sulfate. ADP + Sulfate <=> Orthophosphate + Adenylyl sulfate (R00530, EC 2.7.7.5). Catalysed by sulfate adenylyltransferase (ADP) / ATP adenylyltransferase: An16g07800.
  Thiosulfate <=> Sulfite. Thiosulfate + Cyanide ion <=> Sulfite + Thiocyanate (R01931, EC 2.8.1.1). Catalysed by thiosulfate/3-mercaptopyruvate sulfurtransferase: An03g05910.
  D-Glucose 1-phosphate <=> UDP-glucose. UTP + D-Glucose 1-phosphate <=> Diphosphate + UDP-glucose (R00289, EC 2.7.7.9). Catalysed by UTP--glucose-1-phosphate uridylyltransferase: An12g00820.
  UDP-glucose <=> UDP-glucuronate. UDP-glucose + H2O + 2 NAD+ <=> UDP-glucuronate + 2 NADH + 2 H+ (R00286, EC 1.1.1.22). Catalysed by UDPglucose 6-dehydrogenase: An01g09820, An03g03480, An08g09980.
  O-Phospho-L-serine <=> L-Serine. O-Phospho-L-serine + H2O <=> L-Serine + Orthophosphate (R00582, EC 3.1.3.3). Catalysed by phosphoserine phosphatase: An11g09770.
  (R)-Lactate <=> Pyruvate. (R)-Lactate + NAD+ <=> Pyruvate + NADH + H+ (R00704, EC 1.1.1.28). Catalysed by D-lactate dehydrogenase: An01g09780.
  Ethanol <=> Acetaldehyde. Ethanol + NADP+ <=> Acetaldehyde + NADPH + H+ (R00746, EC 1.1.1.2). Catalysed by alcohol dehydrogenase (NADP+): An03g06430, An05g02070, An08g01520, An12g00670, An16g02510.
  Ethanol <=> Acetaldehyde. Ethanol + NAD+ <=> Acetaldehyde + NADH + H+ (R00754, EC 1.1.1.1). Catalysed by S-(hydroxymethyl)glutathione dehydrogenase / alcohol dehydrogenase: An10g00510; alcohol dehydrogenase, propanol-preferring: An01g12170, An02g02870, An08g09750, An11g04150, An13g00950, An14g02160, An16g00400, adhA (An17g01530).
  D-Fructose 1-phosphate <=> Glycerone phosphate. D-Fructose 1-phosphate <=> Glycerone phosphate + D-Glyceraldehyde (R02568, EC 4.1.2.13). Catalysed by fructose-bisphosphate aldolase, class II: An02g07470, An05g02040, An14g04410, An16g00110.
  alpha-D-Glucose <=> beta-D-Glucose (R01602, EC 5.1.3.3). Catalysed by aldose 1-epimerase: An02g09090, An11g10890.
  D-Glucono-1,5-lactone <=> D-Gluconic acid. D-Glucono-1,5-lactone + H2O <=> D-Gluconic acid (R01519, EC 3.1.1.17). Catalysed by gluconolactonase: An05g02030, An10g00900.
  beta-D-Glucose <=> D-Glucono-1,5-lactone. beta-D-Glucose + Oxygen <=> D-Glucono-1,5-lactone + Hydrogen peroxide (R01522, EC 1.1.3.4). Catalysed by glucose oxidase: goxC (An01g14740).
  beta-D-Glucose <=> beta-D-Glucose 6-phosphate. ATP + beta-D-Glucose <=> ADP + beta-D-Glucose 6-phosphate (R01600, EC 2.7.1.1). Catalysed by hexokinase: hxk (An02g14380), An06g00380, GlkA (An12g08610), An13g00510.
  alpha-D-Glucose <=> alpha-D-Glucose 6-phosphate. ATP + alpha-D-Glucose <=> ADP + alpha-D-Glucose 6-phosphate (R01786, EC 2.7.1.1). Catalysed by hexokinase: hxk, An06g00380, GlkA, An13g00510.
  D-Glucose 1-phosphate <=> alpha-D-Glucose 6-phosphate (R00959, EC 5.4.2.2). Catalysed by phosphoglucomutase: An02g07650, An07g06780.
  myo-Inositol <=> 2,4,6/3,5-Pentahydroxycyclohexanone. myo-Inositol + NAD+ <=> 2,4,6/3,5-Pentahydroxycyclohexanone + NADH + H+ (R01183, EC 1.1.1.18). Catalysed by myo-inositol 2-dehydrogenase / D-chiro-inositol 1-dehydrogenase: An04g09480, An07g01710, An09g01970, An16g04750.
  L-Homoserine <=> O-Phospho-L-homoserine. ATP + L-Homoserine <=> ADP + O-Phospho-L-homoserine (R01771, EC 2.7.1.39). Catalysed by homoserine kinase: An17g02090.
  O-Phospho-L-homoserine <=> L-Threonine. O-Phospho-L-homoserine + H2O <=> L-Threonine + Orthophosphate (R01466, EC 4.2.3.1). Catalysed by threonine synthase: An16g02520.
  L-Threonine <=> Glycine. L-Threonine <=> Glycine + Acetaldehyde (R00751, EC 4.1.2.48). Catalysed by threonine aldolase: An02g13090, An07g00680, An15g03260.
  L-Homoserine <=> L-Aspartate 4-semialdehyde. L-Homoserine + NAD+ <=> L-Aspartate 4-semialdehyde + NADH + H+ (R01773, EC 1.1.1.3). Catalysed by homoserine dehydrogenase: An02g07430.
  L-Homoserine <=> L-Aspartate 4-semialdehyde. L-Homoserine + NADP+ <=> L-Aspartate 4-semialdehyde + NADPH + H+ (R01775, EC 1.1.1.3). Catalysed by homoserine dehydrogenase: An02g07430.
  L-Homoserine <=> O-Succinyl-L-homoserine. Succinyl-CoA + L-Homoserine <=> CoA + O-Succinyl-L-homoserine (R01777, EC 2.3.1.46). Catalysed by homoserine O-acetyltransferase/O-succinyltransferase: An17g00630.
  Pectin <=> Pectate. Pectin + n H2O <=> n Methanol + Pectate (R02362, EC 3.1.1.11). Catalysed by pectinesterase: pmeA (An03g06310), An04g09690.
  Pectate <=> Digalacturonate. Pectate + H2O <=> Digalacturonate + Pectate (R02360, EC 3.2.1.15). Catalysed by polygalacturonase: pgaI (An01g11520), pgaE (An01g14670), pgaB (An02g04900), pgaC (An05g02440), pgaD (An09g03260), pgaII (An15g05370), pgaA (An16g06990).
  Digalacturonate <=> D-Galacturonate. Digalacturonate + H2O <=> 2 D-Galacturonate (R07413, EC 3.2.1.67). Catalysed by galacturan 1,4-alpha-galacturonidase: An01g14650, An03g06740, An11g04040, An12g07500, An18g04810.
  Pectate <=> 4-(4-Deoxy-alpha-D-gluc-4-enuronosyl)-D-galacturonate. Pectate <=> 4-(4-Deoxy-alpha-D-gluc-4-enuronosyl)-D-galacturonate + Pectate (R02361, EC 4.2.2.2). Catalysed by pectate lyase: plyA (An10g00870).
  (S)-Lactate <=> Pyruvate. (S)-Lactate + NAD+ <=> Pyruvate + NADH + H+ (R00703, EC 1.1.1.27). Catalysed by L-lactate dehydrogenase: An04g08220.
  epsilon-Caprolactone <=> 6-Hydroxyhexanoic acid. epsilon-Caprolactone + H2O <=> 6-Hydroxyhexanoic acid (R03751, EC 3.1.1.17). Catalysed by gluconolactonase: An05g02030, An10g00900.
  6-Hydroxyhexanoic acid <=> Adipate semialdehyde. 6-Hydroxyhexanoic acid + NADP+ <=> Adipate semialdehyde + NADPH + H+ (R05231, EC 1.1.1.2). Catalysed by alcohol dehydrogenase (NADP+): An03g06430, An05g02070, An08g01520, An12g00670, An16g02510.
  4-Nitrophenyl phosphate <=> 4-Nitrophenol. 4-Nitrophenyl phosphate + H2O <=> 4-Nitrophenol + Orthophosphate (R03024, EC 3.1.3.41). Catalysed by 4-nitrophenyl phosphatase: An02g11970.
  2-Carboxy-2,5-dihydro-5-oxofuran-2-acetate <=> 3-Carboxy-cis,cis-muconate (R03307, EC 5.5.1.2). Catalysed by 3-carboxy-cis,cis-muconate cycloisomerase: An01g02970, An14g01340.
  2-Carboxy-2,5-dihydro-5-oxofuran-2-acetate <=> 2-Oxo-2,3-dihydrofuran-5-acetate. 2-Carboxy-2,5-dihydro-5-oxofuran-2-acetate <=> 2-Oxo-2,3-dihydrofuran-5-acetate + CO2 (R03470, EC 4.1.1.44). Catalysed by 4-carboxymuconolactone decarboxylase: An03g06020.
  D-Allose 6-phosphate <=> D-Allulose 6-phosphate (R09030, EC 5.3.1.6). Catalysed by ribose 5-phosphate isomerase B: An02g02930.
  3-Hydroxy-3-(4-methylpent-3-en-1-yl)glutaryl-CoA <=> 7-Methyl-3-oxo-6-octenoyl-CoA. 3-Hydroxy-3-(4-methylpent-3-en-1-yl)glutaryl-CoA <=> 7-Methyl-3-oxo-6-octenoyl-CoA + Acetate (R08090, EC 4.1.3.4). Catalysed by hydroxymethylglutaryl-CoA lyase: An02g04640.
  3-Hydroxy-5-methylhex-4-enoyl-CoA <=> 5-Methyl-3-oxo-4-hexenoyl-CoA. 3-Hydroxy-5-methylhex-4-enoyl-CoA + NAD+ <=> 5-Methyl-3-oxo-4-hexenoyl-CoA + NADH + H+ (R08094, EC 1.1.1.35). Catalysed by 3-hydroxyacyl-CoA dehydrogenase: An12g03260, An19g00140.
  O-Phospho-L-serine <=> 3-Phosphonooxypyruvate. O-Phospho-L-serine + 2-Oxoglutarate <=> 3-Phosphonooxypyruvate + L-Glutamate (R04173, EC 2.6.1.52). Catalysed by phosphoserine aminotransferase: An02g00890.
  Protoanemonin <=> cis-Acetylacrylate. Protoanemonin + H2O <=> cis-Acetylacrylate (R05510, EC 3.1.1.45). Catalysed by carboxymethylenebutenolidase: An07g09680, An08g08300.
  cis-4-Carboxymethylenebut-2-en-4-olide <=> 2-Maleylacetate. cis-4-Carboxymethylenebut-2-en-4-olide + H2O <=> 2-Maleylacetate (R03893, EC 3.1.1.45). Catalysed by carboxymethylenebutenolidase: An07g09680, An08g08300.
  Chloroacetaldehyde <=> Chloroacetic acid. Chloroacetaldehyde + NAD+ + H2O <=> Chloroacetic acid + NADH + H+ (R05286, EC 1.2.1.3). Catalysed by aldehyde dehydrogenase (NAD+): An04g03400, aldA, An08g10820, An10g00850, An18g04130.
  Chloroacetic acid <=> Glycolate. Chloroacetic acid + H2O <=> Glycolate + Hydrochloric acid (R05287, EC 3.8.1.2). Catalysed by 2-haloacid dehalogenase: An18g05550.
  trans-3-Chloro-2-propene-1-ol <=> trans-3-Chloroallyl aldehyde. trans-3-Chloro-2-propene-1-ol + NAD+ <=> trans-3-Chloroallyl aldehyde + NADH + H+ (R05233, EC 1.1.1.1). Catalysed by S-(hydroxymethyl)glutathione dehydrogenase / alcohol dehydrogenase: An10g00510; alcohol dehydrogenase, propanol-preferring: An01g12170, An02g02870, An08g09750, An11g04150, An13g00950, An14g02160, An16g00400, adhA.
  trans-3-Chloroallyl aldehyde <=> trans-3-Chloroacrylic acid. trans-3-Chloroallyl aldehyde + H2O <=> trans-3-Chloroacrylic acid + 2 H+ (R05237, EC 1.2.1.3). Catalysed by aldehyde dehydrogenase (NAD+): An04g03400, aldA, An08g10820, An10g00850, An18g04130.
  cis-3-Chloro-2-propene-1-ol <=> cis-3-Chloroallyl aldehyde. cis-3-Chloro-2-propene-1-ol + NAD+ <=> cis-3-Chloroallyl aldehyde + NADH + H+ (R05234, EC 1.1.1.1). Catalysed by S-(hydroxymethyl)glutathione dehydrogenase / alcohol dehydrogenase: An10g00510; alcohol dehydrogenase, propanol-preferring: An01g12170, An02g02870, An08g09750, An11g04150, An13g00950, An14g02160, An16g00400, adhA.
  cis-3-Chloroallyl aldehyde <=> cis-3-Chloroacrylic acid. cis-3-Chloroallyl aldehyde + H2O <=> cis-3-Chloroacrylic acid + 2 H+ (R05238, EC 1.2.1.3). Catalysed by aldehyde dehydrogenase (NAD+): An04g03400, aldA, An08g10820, An10g00850, An18g04130.
  cis-2-Chloro-4-carboxymethylenebut-2-en-1,4-olide <=> 2-Chloromaleylacetate. cis-2-Chloro-4-carboxymethylenebut-2-en-1,4-olide + H2O <=> 2-Chloromaleylacetate (R05511, EC 3.1.1.45). Catalysed by carboxymethylenebutenolidase: An07g09680, An08g08300.
  trans-4-Carboxymethylenebut-2-en-4-olide <=> 2-Maleylacetate. trans-4-Carboxymethylenebut-2-en-4-olide + H2O <=> 2-Maleylacetate (R06838, EC 3.1.1.45). Catalysed by carboxymethylenebutenolidase: An07g09680, An08g08300.
  2,5-Dichloro-carboxymethylenebut-2-en-4-olide <=> 2,5-Dichloro-4-oxohex-2-enedioate. 2,5-Dichloro-carboxymethylenebut-2-en-4-olide + H2O <=> 2,5-Dichloro-4-oxohex-2-enedioate (R06835, EC 3.1.1.45). Catalysed by carboxymethylenebutenolidase: An07g09680, An08g08300.
  1-Hydroxymethylnaphthalene <=> 1-Naphthaldehyde. 1-Hydroxymethylnaphthalene + NAD+ <=> 1-Naphthaldehyde + NADH + H+ (R06917, EC 1.1.1.1). Catalysed by S-(hydroxymethyl)glutathione dehydrogenase / alcohol dehydrogenase: An10g00510; alcohol dehydrogenase, propanol-preferring: An01g12170, An02g02870, An08g09750, An11g04150, An13g00950, An14g02160, An16g00400, adhA.
  (2-Naphthyl)methanol <=> 2-Naphthaldehyde. (2-Naphthyl)methanol + NAD+ <=> 2-Naphthaldehyde + NADH + H+ (R06927, EC 1.1.1.1). Catalysed by S-(hydroxymethyl)glutathione dehydrogenase / alcohol dehydrogenase: An10g00510; alcohol dehydrogenase, propanol-preferring: An01g12170, An02g02870, An08g09750, An11g04150, An13g00950, An14g02160, An16g00400, adhA.
  2-Phenylacetamide <=> Phenylacetic acid. 2-Phenylacetamide + H2O <=> Phenylacetic acid + Ammonia (R02540, EC 3.5.1.4). Catalysed by amidase: An03g00410, An09g01020, An14g00670.
  Phenylacetonitrile <=> Phenylacetic acid. Phenylacetonitrile + 2 H2O <=> Phenylacetic acid + Ammonia (R07855, EC 3.5.5.1). Catalysed by nitrilase: An06g01960, An18g01740.
  Benzonitrile <=> Benzoate. Benzonitrile + 2 H2O <=> Benzoate + Ammonia (R05591, EC 3.5.5.1). Catalysed by nitrilase: An06g01960, An18g01740.
  Benzamide <=> Benzoate. Benzamide + H2O <=> Benzoate + Ammonia (R05590, EC 3.5.1.4). Catalysed by amidase: An03g00410, An09g01020, An14g00670.
  5-Fluoromuconolactone <=> 2-Maleylacetate. 5-Fluoromuconolactone + H2O <=> 2-Maleylacetate + Hydrofluoric acid (R08120, EC 3.1.1.45). Catalysed by carboxymethylenebutenolidase: An07g09680, An08g08300.
  4-Fluoromuconolactone <=> 2-Maleylacetate. 4-Fluoromuconolactone + H2O <=> 2-Maleylacetate + Hydrofluoric acid (R08121, EC 3.1.1.45). Catalysed by carboxymethylenebutenolidase: An07g09680, An08g08300.
  2,3,5-Trichlorodienelactone <=> 2,3,5-Trichloromaleylacetate. 2,3,5-Trichlorodienelactone + H2O <=> 2,3,5-Trichloromaleylacetate (R09136, EC 3.1.1.45). Catalysed by carboxymethylenebutenolidase: An07g09680, An08g08300.
  3-Chloro-2-methyldienelactone <=> 3-Chloro-2-methylmaleylacetate. 3-Chloro-2-methyldienelactone + H2O <=> 3-Chloro-2-methylmaleylacetate (R09220, EC 3.1.1.45). Catalysed by carboxymethylenebutenolidase: An07g09680, An08g08300.
  2-Chloro-5-methyl-cis-dienelactone <=> 2-Chloro-5-methylmaleylacetate. 2-Chloro-5-methyl-cis-dienelactone + H2O <=> 2-Chloro-5-methylmaleylacetate (R09222, EC 3.1.1.45). Catalysed by carboxymethylenebutenolidase: An07g09680, An08g08300.
  (R)-Lactate <=> Methylglyoxal. (R)-Lactate <=> Methylglyoxal + H2O (R09796, EC 4.2.1.130). Catalysed by D-lactate dehydratase: An11g08940.
  1D-chiro-Inositol <=> 1-Keto-D-chiro-inositol. 1D-chiro-Inositol + NAD+ <=> 1-Keto-D-chiro-inositol + NADH + H+ (R09951, EC 1.1.1.369). Catalysed by myo-inositol 2-dehydrogenase / D-chiro-inositol 1-dehydrogenase: An04g09480, An07g01710, An09g01970, An16g04750.

Other genes on the map
  An09g06420: uncharacterized protein [K01796; EC 5.1.99.4]
  An10g00820: methylisocitrate lyase [K03417; EC 4.1.3.30]

Modules complete in this genome
  Formaldehyde assimilation, xylulose monophosphate pathway (M00344)
  Pentose phosphate pathway (Pentose phosphate cycle) (M00004)
  Pentose phosphate pathway, oxidative phase, glucose-6P => ribulose-5P (M00006)
  Pentose phosphate pathway, non-oxidative phase, fructose-6P => ribose-5P (M00007)
  Galacturonate degradation, fungi, galacturonate => glycerol (M00630)
  Assimilatory nitrate reduction, nitrate => ammonia (M00531)
